One subsystem of v4.1.2 (Halion1/dFBA-Y.lipo), a genome-scale metabolic model of Yarrowia lipolytica: 3 reactions.

1. diglyceride transport, cytoplasm-lipid particle
   diglyceride [cytoplasm] ⇌ diglyceride [lipid particle]
   Note: Collapsed lipid metabolism

2. linoleoyl-CoA transport, cytoplasm-lipid particle
   linoleoyl-CoA [cytoplasm] ⇌ linoleoyl-CoA [lipid particle]
   Note: Manual curation from iYali4

3. octadecenoate (n-C18:1) transport
   linoleate [cytoplasm] ⇌ linoleate [lipid particle]
   Note: Manual curation from iYali4

Subsystem: Transport, lipid particle